Limonene and pinene degradation in Chlorobaculum parvum (strain NCIB 8327)
Subsystem of Path2Models BMID000000141912, a genome-scale metabolic model of Chlorobaculum parvum (strain NCIB 8327). It holds 1 reaction and 1 gene.
The model assigns no subsystems; reactions are grouped by the KEGG pathway of their KEGG reaction, so a group may be only a fragment of its pathway. Arrows are two-way because the pipeline did not curate directions.

1. Aldehyde:NAD+ oxidoreductase (MNXR4546_i), EC 1.2.1.3
   H2O + perillyl aldehyde + NAD(+) ⇌ 2 H(+) + NADH(2-) + perillate  (intracellular)
   Genes: Cpar_0328